The Consensus Genome-Scale Metabolic Model of Yeast (hongzhonglu/digital_cell_course): Tryptophan metabolism
Organism: Saccharomyces cerevisiae S288C
11 reactions and 11 genes.

reaction | equation | compartment | EC | gene rule | PMID
r_0176: aldehyde dehydrogenase (indole-3-acetaldehyde, NAD) | H2O + indol-3-ylacetaldehyde + NAD → 2 H+ + indole-3-acetate + NADH | mitochondrion | 1.2.1.5 | ALD4 [YOR374W] | -
r_0178: aldehyde dehydrogenase (indole-3-acetaldehyde, NADP) | H2O + indol-3-ylacetaldehyde + NADP(+) → 2 H+ + indole-3-acetate + NADPH | mitochondrion | 1.2.1.5 | ALD5 [YER073W] or ALD4 [YOR374W] | 9675847
r_0567: indole-3-pyruvate decarboxylase | H+ + indole-3-pyruvate → CO2 + indol-3-ylacetaldehyde | cytoplasm | 4.1.1.-, 4.1.1.1, 4.1.1.43, 4.1.1.74 | PDC6 [YGR087C] or PDC1 [YLR044C] or PDC5 [YLR134W] | 12902239
r_0177: aldehyde dehydrogenase (indole-3-acetaldehyde, NADP) | H2O + indol-3-ylacetaldehyde + NADP(+) → 2 H+ + indole-3-acetate + NADPH | cytoplasm | 1.2.1.4 | ALD6 [YPL061W] | -
r_0694: L-tryptophan:oxygen 2,3-oxidoreductase (decyclizing) | L-tryptophan + oxygen → N-formyl-L-kynurenine | cytoplasm | 1.13.11.52 | BNA2 [YJR078W] | 12062417
r_0762: N-formyl-L-kynurenine amidohydrolase | H2O + N-formyl-L-kynurenine → formate + H+ + L-kynurenine | cytoplasm | 3.5.1.9 | BNA7 [YDR428C] | 18205391
r_0671: kynurenine 3-monooxygenase | H+ + L-kynurenine + NADPH + oxygen → 3-hydroxy-L-kynurenine + H2O + NADP(+) | cytoplasm | 1.14.13.9 | BNA4 [YBL098W] | 12062417
r_0045: 3-hydroxy-L-kynurenine hydrolase | 3-hydroxy-L-kynurenine + H2O → 3-hydroxyanthranilate + H+ + L-alanine | cytoplasm | 3.7.1.3 | BNA5 [YLR231C] | -
r_0058: 3-hydroxyanthranilate 3,4-dioxygenase | 3-hydroxyanthranilate + oxygen → 2-amino-3-carboxymuconate-6-semialdehyde | cytoplasm | 1.13.11.6 | BNA1 [YJR025C] | 9539135
r_2114: spontaneous 2-amino-3-carboxymuconate-6-semialdehyde to quinolinate | 2-amino-3-carboxymuconate-6-semialdehyde → H+ + H2O + quinolinate | cytoplasm | - | - | 18205391
r_2113: spontaneous kynurenic acid to quinaldic acid | 2 H+ + NADPH + kynurenic acid → H2O + NADP(+) + quinaldic acid | cytoplasm | - | - | 18205391